Path2Models BMID000000141061: Reactions with no subsystem (part 2 of 3)
Organism: Chlamydia trachomatis serovar A (strain HAR-13 / ATCC VR-571B)
364 reactions and 153 genes.

124. MNXR64025_i, EC 1.1.1.100
   H(+) + a cis,cis-delta17,35-3-oxo-C54:2-[acp] + NADPH ⇌ a cis,cis-delta17,35-3-hydroxyC54:2-[acp] + NADP(+)  (intracellular)
   Genes: MetaCyc_GJU4_251_MONOMER

125. MNXR64037_i, EC 1.1.1.100
   H(+) + a cis,cis-delta9,21-3-oxo-C40:2-[acp] + NADPH ⇌ a cis,cis-delta9,21-3-hydroxyC40:2-[acp] + NADP(+)  (intracellular)
   Genes: MetaCyc_GJU4_251_MONOMER

126. MNXR64011_i, EC 1.1.1.100
   H(+) + a cis,cis-delta13,31-3-oxo-C50:2-[acp] + NADPH ⇌ a cis,cis-delta13,31-3-hydroxy C50:2-[acp] + NADP(+)  (intracellular)
   Genes: MetaCyc_GJU4_251_MONOMER

127. MNXR64052_i, EC 1.1.1.100
   H(+) + a cis-delta7-3-oxo-C26:1-[acp] + NADPH ⇌ a cis-delta7-3-hydroxyC26:1-[acp] + NADP(+)  (intracellular)
   Genes: MetaCyc_GJU4_251_MONOMER

128. MNXR64073_i, EC 1.1.1.100
   H(+) + a cis,cis-delta9,27-3-oxo-C46:2-[acp] + NADPH ⇌ a cis,cis-delta9,27-3-hydroxyC46:2-[acp] + NADP(+)  (intracellular)
   Genes: MetaCyc_GJU4_251_MONOMER

129. MNXR64065_i, EC 1.1.1.100
   H(+) + a cis,cis-delta15,27-3-oxo-C46:2-[acp] + NADPH ⇌ a cis,cis-delta15,27-3-hydroxyC46:2-[acp] + NADP(+)  (intracellular)
   Genes: MetaCyc_GJU4_251_MONOMER

130. MNXR64059_i, EC 1.1.1.100
   H(+) + a cis,cis-delta19,37-3-oxo-C56:2-[acp] + NADPH ⇌ a cis,cis-delta19,37-3-hydroxy-C56:2-[acp] + NADP(+)  (intracellular)
   Genes: MetaCyc_GJU4_251_MONOMER

131. MNXR64051_i, EC 1.1.1.100
   H(+) + a cis-delta15-3-oxo-C34:1-[acp] + NADPH ⇌ a cis-delta15-3-hydroxyC34:1-[acp] + NADP(+)  (intracellular)
   Genes: MetaCyc_GJU4_251_MONOMER

132. MNXR64039_i, EC 1.1.1.100
   H(+) + a cis-delta13-3-oxo-C32:1-[acp] + NADPH ⇌ a cis-delta13-3-hydroxyC32:1-[acp] + NADP(+)  (intracellular)
   Genes: MetaCyc_GJU4_251_MONOMER

133. MNXR23888_i, EC 1.1.1.100
   H(+) + a 3-oxo-petroslinoyl-[acp] + NADPH ⇌ a (R)-3-hydroxypetroselinoyl-[acp] + NADP(+)  (intracellular)
   Genes: MetaCyc_GJU4_251_MONOMER

134. MNXR23889_i, EC 4.2.1.-
   a petrosel-2-enoyl-[acp] + H2O ⇌ a (R)-3-hydroxypetroselinoyl-[acp]  (intracellular)

135. MNXR21506_i, EC 1.1.1.100
   H(+) + a 3-oxo-glutaryl-[acp] methyl ester + NADPH ⇌ a 3R-hydroxyglutaryl-[acp] methyl ester + NADP(+)  (intracellular)

136. MNXR21507_i, EC 4.2.1.59
   a 3R-hydroxyglutaryl-[acp] methyl ester ⇌ an enoylglutaryl-[acp] methyl ester + H2O  (intracellular)

137. MNXR23882_i, EC 1.1.1.100
   H(+) + NADPH + a 3-oxo-palmitoyl-[acp] ⇌ an (R)-3-hydroxypalmitoyl-[acp] + NADP(+)  (intracellular)
   Genes: MetaCyc_GJU4_251_MONOMER or MetaCyc_GJU4_863_MONOMER

138. MNXR20008_i, EC 4.2.1.59
   H2O + a trans hexadecenoyl-[acp] ⇌ an (R)-3-hydroxypalmitoyl-[acp]  (intracellular)
   Genes: MetaCyc_GJU4_863_MONOMER

139. MNXR23866_i, EC 1.3.1.39
   H(+) + NADPH + a trans hex-2-enoyl-[acp] ⇌ NADP(+) + a hexanoyl-[acp]  (intracellular)
   Genes: MetaCyc_GJU4_863_MONOMER

140. MNXR63793_i, EC 2.3.1.41
   H(+) + a hexanoyl-[acp] + malonyl-CoA ⇌ CoA + CO(2) + a 3-oxo-octanoyl-[acp]  (intracellular)
   Genes: MetaCyc_GJU4_863_MONOMER

141. MNXR23868_i, EC 1.1.1.100
   H(+) + NADPH + a 3-oxo-octanoyl-[acp] ⇌ a (R)-3-hydroxyoctanoyl-[acp] + NADP(+)  (intracellular)
   Genes: MetaCyc_GJU4_251_MONOMER or MetaCyc_GJU4_863_MONOMER

142. MNXR20007_i, EC 4.2.1.59
   H2O + a trans oct-2-enoyl-[acp] ⇌ a (R)-3-hydroxyoctanoyl-[acp]  (intracellular)
   Genes: MetaCyc_GJU4_863_MONOMER

143. MNXR23876_i, EC 1.3.1.39
   H(+) + NADPH + a trans dodec-2-enoyl-[acp] ⇌ NADP(+) + a dodecanoyl-[acp]  (intracellular)

144. MNXR63796_i, EC 2.3.1.41
   H(+) + a dodecanoyl-[acp] + malonyl-CoA ⇌ CoA + CO(2) + a 3-oxo-myristoyl-[acp]  (intracellular)
   Genes: MetaCyc_GJU4_863_MONOMER

145. MNXR63792_i, EC 2.3.1.41
   H(+) + a butyryl-[acp] + malonyl-CoA ⇌ CoA + CO(2) + a 3-oxo-hexanoyl-[acp]  (intracellular)
   Genes: MetaCyc_GJU4_863_MONOMER

146. MNXR23864_i, EC 1.1.1.100
   H(+) + NADPH + a 3-oxo-hexanoyl-[acp] ⇌ an (R)-3-hydroxyhexanoyl-[acp] + NADP(+)  (intracellular)
   Genes: MetaCyc_GJU4_251_MONOMER or MetaCyc_GJU4_863_MONOMER

147. MNXR23865_i, EC 4.2.1.59
   H2O + a trans hex-2-enoyl-[acp] ⇌ an (R)-3-hydroxyhexanoyl-[acp]  (intracellular)

148. MNXR62742_i, EC 1.1.1.100
   H(+) + NADPH + a 3-oxo-docosapentaenoyl [acp] ⇌ NADP(+) + 3R-hydroxy-docosapentaenoyl [acp]  (intracellular)
   Genes: MetaCyc_GJU4_251_MONOMER or MetaCyc_GJU4_863_MONOMER

149. MNXR23883_i, EC 1.3.1.39
   H(+) + NADPH + a trans hexadecenoyl-[acp] ⇌ a palmitoyl-[acp] + NADP(+)  (intracellular)

150. RXN3O-1803
   a palmitoyl-[acp] + a malonyl-[acp] ⇌ a 3-oxo-stearoyl-[acp] + CO(2) + holo-[acyl-carrier protein]  (intracellular)

151. MNXR36778_i, EC 2.3.1.179
   a 3-oxo-cis-vaccenoyl-[acp] + CO(2) + holo-[acyl-carrier protein] ⇌ a palmitoleoyl-[acp] + a malonyl-[acp]  (intracellular)

152. MNXR24531_i, EC 2.3.1.41
   CoA + CO(2) + a 3-oxo-behenoyl-[acp] ⇌ icosanoyl-CoA(4-) + a malonyl-[acp]  (intracellular)
   Genes: MetaCyc_GJU4_253_MONOMER or MetaCyc_GJU4_819_MONOMER

153. MNXR37885_i, EC 2.3.1.41
   CO(2) + a 3-oxo-palmitoyl-[acp] + holo-[acyl-carrier protein] ⇌ a myristoyl-[acp] + a malonyl-[acp]  (intracellular)

154. MNXR23880_i, EC 1.3.1.39
   H(+) + NADPH + a trans tetradec-2-enoyl-[acp] ⇌ NADP(+) + a myristoyl-[acp]  (intracellular)

155. MNXR63797_i, EC 2.3.1.41
   H(+) + a myristoyl-[acp] + malonyl-CoA ⇌ CoA + CO(2) + a 3-oxo-palmitoyl-[acp]  (intracellular)
   Genes: MetaCyc_GJU4_863_MONOMER

156. MNXR63794_i, EC 2.3.1.41
   H(+) + an octanoyl-[acp] + malonyl-CoA ⇌ CoA + CO(2) + a 3-oxo-decanoyl-[acp]  (intracellular)
   Genes: MetaCyc_GJU4_863_MONOMER

157. MNXR23871_i, EC 1.1.1.100
   H(+) + NADPH + a 3-oxo-decanoyl-[acp] ⇌ NADP(+) + an (R)-3-hydroxydecanoyl-[acp]  (intracellular)
   Genes: MetaCyc_GJU4_251_MONOMER or MetaCyc_GJU4_863_MONOMER

158. MNXR20342_i, EC 4.2.1.59
   H2O + a trans-Δ2-decenoyl-[acp] ⇌ an (R)-3-hydroxydecanoyl-[acp]  (intracellular)
   Genes: MetaCyc_GJU4_863_MONOMER

159. MNXR23861_i, EC 1.1.1.100
   H(+) + NADPH + an acetoacetyl-[acp] ⇌ NADP(+) + a (R)-3-hydroxybutanoyl-[acp]  (intracellular)
   Genes: MetaCyc_GJU4_251_MONOMER or MetaCyc_GJU4_863_MONOMER

160. MNXR20006_i, EC 4.2.1.59
   H2O + a crotonyl-[acp] ⇌ a (R)-3-hydroxybutanoyl-[acp]  (intracellular)

161. MNXR23862_i, EC 1.3.1.39
   H(+) + NADPH + a crotonyl-[acp] ⇌ NADP(+) + a butyryl-[acp]  (intracellular)
   Genes: MetaCyc_GJU4_863_MONOMER

162. MNXR37880_i, EC 2.3.1.41
   CO(2) + a 3-oxo-hexanoyl-[acp] + holo-[acyl-carrier protein] ⇌ a butyryl-[acp] + a malonyl-[acp]  (intracellular)

163. MNXR23948_i, EC 1.3.1.9
   H(+) + NADH(2-) + a crotonyl-[acp] ⇌ a butyryl-[acp] + NAD(+)  (intracellular)

164. Dihydrolipoamide:NAD+ oxidoreductase (MNXR55548_i), EC 1.8.1.4
   H(+) + NADH(2-) + lipoamide ⇌ (R)-dihydrolipoamide + NAD(+)  (intracellular)
   Genes: MetaCyc_GJU4_588_MONOMER

165. MNXR20330_i, EC 1.3.1.9
   H(+) + NADH(2-) + a trans-2-enoyl-[acyl-carrier protein] ⇌ a 2,3,4-saturated fatty acyl-[acp] + NAD(+)  (intracellular)

166. MNXR23954_i, EC 1.3.1.9
   H(+) + NADH(2-) + a trans hexadecenoyl-[acp] ⇌ a palmitoyl-[acp] + NAD(+)  (intracellular)

167. MNXR37887_i, EC 3.1.2.14
   H2O + a palmitoyl-[acp] ⇌ H(+) + palmitate + holo-[acyl-carrier protein]  (intracellular)

168. MNXR63989_i, EC 2.3.1.181
   an octanoyl-[acp] + lipoylprotein ⇌ a [lipoyl-carrier protein] N6-octanoyl-L-lysine + holo-[acyl-carrier protein]  (intracellular)

169. MNXR63877_i
   ATP + octanoate + lipoylprotein ⇌ diphosphate(3-) + AMP + a [lipoyl-carrier protein] N6-octanoyl-L-lysine  (intracellular)

170. MNXR63990_i, EC 2.8.1.8
   2 5'-deoxyadenosine + 2 L-methionine zwitterion + a [lipoyl-carrier protein] N6-lipoyl-L-lysine ⇌ 2 S-adenosyl-L-methionine + a [lipoyl-carrier protein] N6-octanoyl-L-lysine + 2 hydrogen sulfide  (intracellular)
   Genes: MetaCyc_GJU4_589_MONOMER

171. MNXR710_i, EC 2.1.1.163
   H(+) + S-adenosyl-L-homocysteine + menaquinol-8 ⇌ S-adenosyl-L-methionine + 2-demethylmenaquinol-8  (intracellular)
   Genes: MetaCyc_GJU4_454_MONOMER

172. S-adenosyl-L-methionine:tRNA 5-methylaminomethyl-2-thiouridine methyltransferase (MNXR59168_i), EC 2.1.1.61
   H(+) + S-adenosyl-L-homocysteine + tRNA containing 5-methylaminomethyl-2-thiouridylate ⇌ S-adenosyl-L-methionine + a tRNA containing 5-aminomethyl-2-thiouridine  (intracellular)
   Genes: MetaCyc_GJU4_301_MONOMER

173. MNXR62389_i, EC 2.1.1.197
   S-adenosyl-L-homocysteine + malonyl-CoA methyl ester ⇌ S-adenosyl-L-methionine + malonyl-CoA  (intracellular)

174. MNXR24845_i, EC 2.1.1.33
   S-adenosyl-L-homocysteine + N7-methylguanine46 in tRNA ⇌ guanine46 in tRNA + S-adenosyl-L-methionine  (intracellular)
   Genes: MetaCyc_GJU4_882_MONOMER

175. MNXR57541_i, EC 2.1.1.221
   H(+) + S-adenosyl-L-homocysteine + N1-methylguanine9 in tRNA ⇌ guanine9 in tRNA + S-adenosyl-L-methionine  (intracellular)
   Genes: MetaCyc_GJU4_28_MONOMER

176. MNXR57540_i, EC 2.1.1.228
   H(+) + S-adenosyl-L-homocysteine + N1-methylguanine37 in tRNA ⇌ guanine37 in tRNA + S-adenosyl-L-methionine  (intracellular)
   Genes: MetaCyc_GJU4_28_MONOMER

177. MNXR1632_i, EC 2.1.1.64
   H(+) + S-adenosyl-L-homocysteine + ubiquinol-8 ⇌ S-adenosyl-L-methionine + 3-demethylubiquinol-8  (intracellular)

178. MNXR63932_i, EC 2.7.7.41
   H(+) + a 1,2-diacylglycerol-3-phosphate + CTP(3-) ⇌ diphosphate(3-) + a CDP-2,3,4-saturated-diacylglycerol  (intracellular)
   Genes: MetaCyc_GJU4_478_MONOMER

179. MNXR63196_i, EC 6.3.4.19
   2 H(+) + diphosphate(3-) + AMP + a [tRNAIle2]-2-lysidine34 ⇌ a [tRNAIle2]-cytidine34 + ATP + L-lysinium(1+)  (intracellular)
   Genes: MetaCyc_GJU4_895_MONOMER

180. MNXR63715_i, EC 2.5.1.39
   4-hydroxybenzoate + all-trans-Heptaprenyl diphosphate ⇌ diphosphate(3-) + 3-heptaprenyl-4-hydroxybenzoate  (intracellular)
   Genes: MetaCyc_GJU4_230_MONOMER

181. MNXR56197_i, EC 2.5.1.39
   H(+) + diphosphate(3-) + 3-decaprenyl-4-hydroxybenzoate ⇌ 4-hydroxybenzoate + all-trans-decaprenyl diphosphate  (intracellular)
   Genes: MetaCyc_GJU4_230_MONOMER

182. MNXR21421_i, EC 2.5.1.39
   4-hydroxybenzoate + a polyisoprenyl diphosphate ⇌ diphosphate(3-) + a 4-hydroxy-3-polyprenylbenzoate  (intracellular)
   Genes: MetaCyc_GJU4_230_MONOMER

183. diphosphate phosphohydrolase (MNXR4373_i), EC 3.6.1.1
   H(+) + 2 phosphate ⇌ diphosphate(3-) + H2O  (intracellular)
   Genes: MetaCyc_GJU4_821_MONOMER

184. MNXR63935_i, EC 2.5.1.75
   Dimethylallyl diphosphate + polynucleotide ⇌ diphosphate(3-) + a tRNA containing N6-dimethylallyladenosine  (intracellular)
   Genes: MetaCyc_GJU4_815_MONOMER

185. MNXR62071_i, EC 2.7.7.19
   ATP + messenger RNA ⇌ diphosphate(3-) + messenger RNA  (intracellular)
   Genes: MetaCyc_GJU4_432_MONOMER or MetaCyc_GJU4_744_MONOMER

186. Deoxynucleoside triphosphate:DNA deoxynucleotidyltransferase (MNXR59141_i), EC 2.7.7.31, 2.7.7.49, 2.7.7.7
   2'-deoxyribonucleoside triphosphate + DNA ⇌ diphosphate(3-) + DNA  (intracellular)
   Genes: MetaCyc_GJU4_79_MONOMER or MetaCyc_GJU4_275_MONOMER or MetaCyc_GJU4_523_MONOMER or MetaCyc_GJU4_567_MONOMER or MetaCyc_GJU4_576_MONOMER

187. MNXR61655_i, EC 3.1.26.4
   H2O + a RNA-DNA hybrid ⇌ DNA + a nucleoside monophosphate  (intracellular)
   Genes: MetaCyc_GJU4_30_MONOMER

188. MNXR37944_i, EC 3.1.13.1
   a tRNA precursor with a 5' extension and a long 3' trailer ⇌ a tRNA precursor with a 5' extension + a nucleoside monophosphate  (intracellular)
   Genes: MetaCyc_GJU4_419_MONOMER

189. MNXR37999_i, EC 2.7.7.56
   ribonucleoside diphosphate + a tRNA precursor with a 5' extension ⇌ a tRNA precursor with a 5' extension and a short 3' extension + phosphate  (intracellular)
   Genes: MetaCyc_GJU4_897_MONOMER

190. MNXR37998_i, EC 3.1.13.1
   a tRNA precursor with a 5' extension and a long 3' trailer ⇌ a tRNA precursor with a 5' extension and a short 3' extension + a nucleoside monophosphate  (intracellular)
   Genes: MetaCyc_GJU4_366_MONOMER or MetaCyc_GJU4_419_MONOMER

191. MNXR38001_i, EC 3.1.13.5
   a tRNA precursor with a 5' extension and a short 3' extension ⇌ a tRNA precursor with a 5' extension + a nucleoside monophosphate  (intracellular)

192. MNXR24308_i, EC 3.1.26.5
   a tRNA precursor with a 5' extension ⇌ a single-stranded RNA + an uncharged tRNA  (intracellular)
   Genes: MetaCyc_GJU4_366_MONOMER

193. MNXR19663_i, EC 3.1.26.3
   RNase III mRNA processing substrate ⇌ RNase III processing product mRNA + 2 a single-stranded RNA  (intracellular)
   Genes: MetaCyc_GJU4_311_MONOMER or MetaCyc_GJU4_366_MONOMER

194. MNXR24321_i, EC 3.1.26.12
   RNase E mRNA processing substrate ⇌ RNase E processing product mRNA + a single-stranded RNA  (intracellular)
   Genes: MetaCyc_GJU4_366_MONOMER or MetaCyc_GJU4_859_MONOMER

195. MNXR19661_i, EC 3.1.26.12
   RNase E degradation substrate mRNA ⇌ a single-stranded RNA  (intracellular)
   Genes: MetaCyc_GJU4_366_MONOMER or MetaCyc_GJU4_859_MONOMER

196. MNXR24322_i, EC 3.1.26.12
   5S rRNA + 2 a single-stranded RNA ⇌ 9S rRNA  (intracellular)
   Genes: MetaCyc_GJU4_366_MONOMER or MetaCyc_GJU4_859_MONOMER

197. MNXR24323_i, EC 3.1.26.12
   RNase G degradation substrate mRNA ⇌ 2 a single-stranded RNA  (intracellular)
   Genes: MetaCyc_GJU4_366_MONOMER or MetaCyc_GJU4_859_MONOMER

198. MNXR19665_i, EC 3.1.26.5
   a tRNA precursor with a 5' extension and a short 3' extension ⇌ a single-stranded RNA + a tRNA precursor with a short 3' extension  (intracellular)
   Genes: MetaCyc_GJU4_366_MONOMER or MetaCyc_GJU4_833_MONOMER or MetaCyc_GJU4_834_MONOMER

199. MNXR38002_i, EC 3.1.13.5
   a tRNA precursor with a short 3' extension ⇌ an uncharged tRNA + a nucleoside monophosphate  (intracellular)

200. MNXR38000_i, EC 2.7.7.56
   ribonucleoside diphosphate + an uncharged tRNA ⇌ a tRNA precursor with a short 3' extension + phosphate  (intracellular)
   Genes: MetaCyc_GJU4_897_MONOMER

201. MNXR38004_i, EC 3.1.13.1
   a nucleoside monophosphate ⇌ mutated tRNA  (intracellular)
   Genes: MetaCyc_GJU4_419_MONOMER

202. MNXR36848_i, EC 3.1.13.1
   a nucleoside monophosphate ⇌ RNase II degradation substrate mRNA  (intracellular)
   Genes: MetaCyc_GJU4_366_MONOMER or MetaCyc_GJU4_419_MONOMER

203. MNXR61637_i, EC 3.1.11.6
   H2O + single-stranded DNA ⇌ a single-stranded oligodeoxyribonucleotide + a nucleoside monophosphate  (intracellular)
   Genes: MetaCyc_GJU4_347_MONOMER or MetaCyc_GJU4_348_MONOMER

204. 5'-ribonucleotide phosphohydrolase (MNXR36394_i), EC 3.1.3.31, 3.1.3.5
   H2O + a nucleoside monophosphate ⇌ ribonucleoside + phosphate  (intracellular)
   Genes: MetaCyc_GJU4_229_MONOMER

205. MNXR24313_i, EC 3.1.26.12
   a polycistronic tRNA precursor ⇌ a tRNA precursor with a 5' extension and a short 3' extension + a polycistronic tRNA precursor  (intracellular)
   Genes: MetaCyc_GJU4_366_MONOMER or MetaCyc_GJU4_859_MONOMER

206. MNXR24306_i, EC 3.1.26.12
   a polycistronic tRNA precursor ⇌ a polycistronic tRNA precursor + a tRNA precursor with a 5' extension and a long 3' trailer  (intracellular)
   Genes: MetaCyc_GJU4_366_MONOMER or MetaCyc_GJU4_859_MONOMER

207. MNXR14612_i, EC 2.7.7.48, 2.7.7.6
   diphosphate(3-) + RNA ⇌ RNA + ribonucleoside triphosphate  (intracellular)
   Genes: MetaCyc_GJU4_329_MONOMER or MetaCyc_GJU4_538_MONOMER

208. MNXR61660_i, EC 3.1.27.1, 3.1.27.5
   RNA + H2O ⇌ a 3' phosphooligonucleotide + nucleoside 3'-phosphate  (intracellular)
   Genes: MetaCyc_GJU4_366_MONOMER

209. MNXR17217_i, EC 2.7.7.56, 2.7.7.8
   RNA + ribonucleoside diphosphate ⇌ RNA + phosphate  (intracellular)
   Genes: MetaCyc_GJU4_897_MONOMER

210. ATP:nucleoside-diphosphate phosphotransferase (MNXR8314_i), EC 2.7.4.6
   H(+) + ATP + ribonucleoside diphosphate ⇌ ribonucleoside triphosphate + ADP  (intracellular)
   Genes: MetaCyc_GJU4_531_MONOMER

211. MNXR24114_i, EC 2.7.7.63
   H(+) + an apo glycine-cleavage complex H protein + lipoate + ATP ⇌ diphosphate(3-) + AMP + a [glycine-cleavage complex H protein] N6-lipoyl-L-lysine  (intracellular)
   Genes: MetaCyc_GJU4_299_MONOMER or MetaCyc_GJU4_530_MONOMER

212. MNXR62758_i, EC 2.7.7.63
   AMP + a [glycine-cleavage complex H protein] N6-lipoyl-L-lysine ⇌ an apo glycine-cleavage complex H protein + lipoyl-AMP(1-)  (intracellular)
   Genes: MetaCyc_GJU4_299_MONOMER or MetaCyc_GJU4_530_MONOMER

213. MNXR63595_i, EC 2.7.7.63
   AMP + a [lipoyl-carrier protein] N6-lipoyl-L-lysine ⇌ lipoyl-AMP(1-) + lipoylprotein  (intracellular)
   Genes: MetaCyc_GJU4_299_MONOMER or MetaCyc_GJU4_530_MONOMER

214. MNXR62751_i, EC 3.5.1.-
   H2O + a [lipoyl-carrier protein] N6-lipoyl-L-lysine ⇌ lipoate + lipoylprotein  (intracellular)

215. MNXR62752_i, EC 2.3.1.200
   a [lipoyl-carrier protein] N6-lipoyl-L-lysine + glycine cleavage system lipoyl carrier ⇌ a [glycine-cleavage complex H protein] N6-lipoyl-L-lysine + lipoylprotein  (intracellular)

216. MNXR24017_i, EC 2.7.7.73
   diphosphate(3-) + a carboxy-adenylated-[ThiS sulfur-carrier protein] ⇌ a ThiS sulfur-carrier protein + ATP  (intracellular)

217. MNXR24802_i, EC 2.8.1.10
   2-iminoacetate + 1-deoxy-D-xylulose 5-phosphate(2-) + a thiocarboxy-adenylated-[ThiS-Protein] ⇌ a ThiS sulfur-carrier protein + 2 H2O + (R,Z)- 2-(2-carboxy-4-methylthiazol-5(2H)-ylidene)ethyl phosphate  (intracellular)

218. MNXR20176_i, EC 6.3.4.15
   a biotinylated [BCCP monomer] + diphosphate(3-) + AMP ⇌ a [biotin-carboxyl-carrier protein monomer] + ATP + biotin  (intracellular)

219. MNXR37883_i, EC 2.3.1.41
   CO(2) + a 3-oxo-dodecanoyl-[acp] + holo-[acyl-carrier protein] ⇌ a decanoyl-[acp] + a malonyl-[acp]  (intracellular)

220. MNXR23872_i, EC 1.3.1.39
   H(+) + NADPH + a trans-Δ2-decenoyl-[acp] ⇌ NADP(+) + a decanoyl-[acp]  (intracellular)

221. MNXR23951_i, EC 1.3.1.9
   H(+) + NADH(2-) + a trans-Δ2-decenoyl-[acp] ⇌ a decanoyl-[acp] + NAD(+)  (intracellular)

222. MNXR23953_i, EC 1.3.1.9
   H(+) + NADH(2-) + a trans tetradec-2-enoyl-[acp] ⇌ a myristoyl-[acp] + NAD(+)  (intracellular)

223. MNXR23952_i, EC 1.3.1.9
   H(+) + NADH(2-) + a trans dodec-2-enoyl-[acp] ⇌ a dodecanoyl-[acp] + NAD(+)  (intracellular)

224. MNXR23950_i, EC 1.3.1.9
   H(+) + NADH(2-) + a trans oct-2-enoyl-[acp] ⇌ an octanoyl-[acp] + NAD(+)  (intracellular)

225. MNXR23869_i, EC 1.3.1.39
   H(+) + NADPH + a trans oct-2-enoyl-[acp] ⇌ NADP(+) + an octanoyl-[acp]  (intracellular)

226. MNXR37882_i, EC 2.3.1.41
   CO(2) + a 3-oxo-decanoyl-[acp] + holo-[acyl-carrier protein] ⇌ an octanoyl-[acp] + a malonyl-[acp]  (intracellular)

227. MNXR37881_i, EC 2.3.1.41
   CO(2) + a 3-oxo-octanoyl-[acp] + holo-[acyl-carrier protein] ⇌ a malonyl-[acp] + a hexanoyl-[acp]  (intracellular)

228. MNXR23949_i, EC 1.3.1.9
   H(+) + NADH(2-) + a trans hex-2-enoyl-[acp] ⇌ a hexanoyl-[acp] + NAD(+)  (intracellular)

229. MNXR22917_i, EC 1.8.1.4
   H(+) + NADH(2-) + a [2-oxoglutarate dehydrogenase E2 protein] N6-lipoyl-L-lysine ⇌ a [2-oxoglutarate dehydrogenase E2 protein] N6-dihydrolipoyl-L-lysine + NAD(+)  (intracellular)
   Genes: MetaCyc_GJU4_57_MONOMER or MetaCyc_GJU4_588_MONOMER

230. MNXR22918_i, EC 1.8.1.4
   H(+) + NADH(2-) + an [apo BCAA dehydrogenase E2 protein] N6-lipoyl-L-lysine ⇌ an [apo BCAA dehydrogenase E2 protein] N6-dihydrolipoyl-L-lysine + NAD(+)  (intracellular)
   Genes: MetaCyc_GJU4_360_MONOMER or MetaCyc_GJU4_588_MONOMER

231. MNXR61473_i, EC 1.8.1.4
   H(+) + NADH(2-) + a [lipoyl-carrier protein] N6-lipoyl-L-lysine ⇌ a [lipoyl-carrier protein] N6-dihydrolipoyl-L-lysine + NAD(+)  (intracellular)
   Genes: MetaCyc_GJU4_588_MONOMER

232. 3-methyl-2-oxobutanoate:NAD+ oxidoreductase (CoA-mehtylpropanoylating) (MNXR3956_i), EC 1.2.1.25
   CoA + 3-methyl-2-oxobutanoate + NAD(+) ⇌ NADH(2-) + CO(2) + isobutyryl-CoA  (intracellular)
   Genes: MetaCyc_GJU4_360_MONOMER

233. MNXR22349_i
   NADH(2-) + H2O ⇌ (6R)-6beta-hydroxy-1,4,5,6-tetrahydronicotinamide adenine dinucleotide  (intracellular)

234. MNXR22348_i
   NADH(2-) + H2O ⇌ (6S)-6beta-hydroxy-1,4,5,6-tetrahydronicotinamide adenine dinucleotide  (intracellular)

235. MNXR19616_i, EC 1.1.1.100
   H(+) + NADPH + a 3-oxoacyl-[acp] ⇌ NADP(+) + a (3R)-3-hydroxyacyl-[acyl-carrier protein]  (intracellular)
   Genes: MetaCyc_GJU4_251_MONOMER or MetaCyc_GJU4_863_MONOMER

236. MNXR19611_i, EC 4.2.1.59
   H2O + a trans-2-enoyl-[acyl-carrier protein] ⇌ a (3R)-3-hydroxyacyl-[acyl-carrier protein]  (intracellular)
   Genes: MetaCyc_GJU4_863_MONOMER

237. RXN3O-5293
   a stearoyl-[acp] + NADP(+) ⇌ a trans-octadec-2-enoyl-[acp] + NADPH + H(+)  (intracellular)

238. superoxide:superoxide oxidoreductase (MNXR4893_i), EC 1.15.1.1
   2 H(+) + 2 superoxide ⇌ hydrogen peroxide + dioxygen  (intracellular)
   Genes: MetaCyc_GJU4_308_MONOMER

239. RXN-13836
   a 7-hydroxy-long-chain acyl-[acp]: + a reduced flavodoxin + dioxygen ⇌ a 7,8-dihydroxy-long-chain acyl-[acp]: + an oxidized flavodoxin + H2O  (intracellular)

240. MNXR24365_i
   H2O + dATP + an oxidized flavodoxin ⇌ ATP + a reduced flavodoxin  (intracellular)

241. MNXR63906_i, EC 1.10.3.-
   4 H(+) + 2 H2O + 2 L-glutamine residue ⇌ 4 H(+) + 2 an ubiquinol + dioxygen  (intracellular)
   Genes: MetaCyc_GJU4_14_MONOMER or MetaCyc_GJU4_15_MONOMER

242. MNXR62587_i, EC 1.10.3.10, 1.10.3.11
   5 H(+) + 2 H2O + 2 L-glutamine residue ⇌ 5 H(+) + 2 an ubiquinol + dioxygen  (intracellular)
   Genes: MetaCyc_GJU4_14_MONOMER or MetaCyc_GJU4_15_MONOMER

243. MNXR64189_i, EC 1.3.5.1
   succinate(2-) + L-glutamine residue ⇌ an ubiquinol + fumarate(2-)  (intracellular)
   Genes: MetaCyc_GJU4_622_MONOMER

244. MNXR52112_i, EC 1.3.5.4
   succinate(2-) + a menaquinone ⇌ a menaquinol + fumarate(2-)  (intracellular)
   Genes: MetaCyc_GJU4_622_MONOMER

245. MNXR63934_i, EC 1.3.5.3
   protoporphyrinogen(2-) + 3 a menaquinone ⇌ 3 a menaquinol + Protoporphyrin  (intracellular)

246. MNXR64188_i, EC 6.2.1.4
   H(+) + CoA + succinate(2-) + GTP ⇌ GDP(2-) + phosphate + succinyl-CoA  (intracellular)
   Genes: MetaCyc_GJU4_874_MONOMER or MetaCyc_GJU4_875_MONOMER

247. Itaconate:CoA ligase (GDP-forming) (MNXR55661_i), EC 6.2.1.4
   H(+) + CoA + itaconate(2-) + GTP ⇌ itaconyl-CoA(5-) + GDP(2-) + phosphate  (intracellular)
   Genes: MetaCyc_GJU4_874_MONOMER or MetaCyc_GJU4_875_MONOMER

248. MNXR63988_i, EC 1.17.4.-
   H2O + dGDP + an oxidized NrdH glutaredoxin-like protein ⇌ GDP(2-) + a reduced NrdH glutaredoxin-like protein  (intracellular)

249. MNXR63987_i, EC 1.17.4.-
   H2O + dADP + an oxidized NrdH glutaredoxin-like protein ⇌ ADP + a reduced NrdH glutaredoxin-like protein  (intracellular)

250. MNXR24226_i
   H(+) + NH4(+) ⇌ NH4(+)  (intracellular)

251. MNXR62931_i, EC 1.4.3.19
   H(+) + 2-iminoacetate + H2O ⇌ NH4(+) + glyoxylate  (intracellular)

252. MNXR37222_i, EC 2.5.1.61
   4 H(+) + H2O + 4 porphobilinogen(1-) ⇌ 4 H(+) + 4 NH4(+) + hydroxymethylbilane  (intracellular)
   Genes: MetaCyc_GJU4_313_MONOMER

253. MNXR61613_i, EC 2.7.3.9
   pyruvate + 3'-phospho-L-histidine ⇌ a [protein]-L-histidine + phosphoenolpyruvate  (intracellular)
   Genes: MetaCyc_GJU4_355_MONOMER

254. MNXR37313_i
   beta-D-glucose 1-phosphate(2-) ⇌ alpha-D-glucose 1-phosphate(2-)  (intracellular)

255. MNXR63885_i, EC 2.4.1.1
   phosphate + alpha-D-glucose ⇌ alpha-D-glucose 1-phosphate(2-) + alpha-D-glucose  (intracellular)
   Genes: MetaCyc_GJU4_262_MONOMER